Organism: Saccharomyces cerevisiae
Category: Metabolite Pathway / Metabolic

Description:
The biosynthesis of cardiolipin (CL) begins in the endoplasmic reticulum. Glycerone phosphate interacts with an NADPH resulting in the release of NADP and glycerol 3-phosphate. Glycerol 3-phosphate reacts with glycerol-3-phosphate O-acyltransferase resulting in the release of 1-acyl-sn-glycerol 3-phosphate (lysophosphatidic acid or LysoPA). The resulting compound reacts with an acyl-CoA via lysophosphatidate acyltransferase, resulting in the release of a phosphatidic acid (PA or 1,2-diacyl-sn-glycerol 3-phosphate). Phosphatidic acid is transported to the mitochondrial outer membrane. Once in, it gets transported into the mitochondrial inner membrane. The phosphatidic acid reacts with cytidine triphosphate through a phosphatidate cytidyltransferase resulting in the release of a CDP-diacylglycerol (CDP-DG). The resulting compound reacts with a glycerol 3-phosphate through a CDP-diacylglycerol-glycerol-3-phosphate 3-phosphatidyltransferase resulting in the release of cytidine monophosphate and phosphatidylglycerophosphate (PGP). PGP reacts with phosphatidylglycerophosphatase GEP4 resulting in the release of phosphatidylglycerol (PG). PG reacts with a CDP-DG through a cardiolipin synthase resulting in the release of CL and cytidine monophosphate. Cardiolipin remodelling begins with the removal of an acyl chain to form 1-monolysocardiolipin (1-MLCL) via the lipase Cld1p. This is followed by the enzyme Taz1p transferring an acyl chain from a phospholipid (e.g. phosphatidylcholine) to reform cardiolipin.

Steps:
1. Hydrogen Ion + Glycerone phosphate + NADPH => NADP + Glycerol 3-phosphate
2. (2E)-Hexadecenoyl-CoA + Glycerol 3-phosphate => Coenzyme A + 1-palmitoylglycerol 3-phosphate; enzyme: Glycerol-3-phosphate O-acyltransferase (GPT2, SCT1)
3. Palmityl-CoA + 1-palmitoylglycerol 3-phosphate => Coenzyme A + PA(12:0/16:0); enzyme: oleoyl-CoA: lysophosphatidate acyltransferase (LOA1, ALE1, TGL4, SLC1, TGL5)
4. Transport: PA(12:0/16:0) [Mitochondrial Outer Membrane] => PA(12:0/16:0) [Inner Membrane]; transporter: Ups1/Mdm35p heterodimer (UPS1, MDM35)
5. Transport: PA(12:0/16:0) [Endoplasmic Reticulum] => PA(12:0/16:0) [Mitochondrial Outer Membrane]; transporter: ERMES COMPLEX (MMM1, MDM12, MDM10, MDM34)
6. PA(12:0/16:0) + Cytidine triphosphate + Hydrogen Ion => CDP-DG(12:0/16:0) + Pyrophosphate; enzyme: Phosphatidate cytidylyltransferase (CDS1, TAM41); EC 2.7.7.41
7. CDP-DG(12:0/16:0) + Glycerol 3-phosphate => Cytidine monophosphate + PGP(16:0/16:0) + Hydrogen Ion; enzyme: CDP-diacylglycerol--glycerol-3-phosphate 3-phosphatidyltransferase (PGS1); EC 2.7.8.5
8. Water + PGP(16:0/16:0) => PG(16:0/16:0) + Phosphate; enzyme: Phosphatidylglycerophosphatase GEP4, mitochondrial (GEP4); EC 3.1.3.27
9. PG(16:0/16:0) + CDP-DG(18:1(11Z)/20:1(13Z)) => Cytidine monophosphate + Hydrogen Ion + CL(12:0/16:0/18:1(11Z)/20:1(13Z)); enzyme: Cardiolipin synthase (CMP-forming) (CRD1); EC 2.7.8.41
10. CL(12:0/16:0/18:1(11Z)/20:1(13Z)) => CL(12:0/16:0/18:1(11Z)/20:1(13Z)) (the change is not specified)
11. CL(12:0/16:0/18:1(11Z)/20:1(13Z)) => 1-MLCL(0:0/16:0/16:0/16:0); enzyme: lipase Cldp1 (CENPK1137D_3078)
12. 1-MLCL(0:0/16:0/16:0/16:0) => 2-MLCL(16:0/16:0/16:0/0:0)
13. 2-MLCL(16:0/16:0/16:0/0:0) => 2-MLCL(16:0/16:0/16:0/0:0) (the change is not specified)
14. 2-MLCL(16:0/16:0/16:0/0:0) => CL(12:0/16:0/18:1(11Z)/20:1(13Z)); enzyme: transacylase Taz1p (CENPK1137D_1833)

Proteins:
Glycerol-3-phosphate O-acyltransferase 2 (GPT2, P36148); Glycerol-3-phosphate O-acyltransferase 1 (SCT1, P32784); acyl-CoA:lyso-phospholipid acyltransferase (ALE1, Q08548); Probable 1-acyl-sn-glycerol-3-phosphate acyltransferase (SLC1, P33333); Lipase 4 (TGL4, P36165); Lysophosphatidic acid:oleoyl-CoA acyltransferase 1 (LOA1, Q06508); Lipase 5 (TGL5, Q12043); CDP-diacylglycerol--glycerol-3-phosphate 3-phosphatidyltransferase (PGS1, P25578); Phosphatidate cytidylyltransferase, mitochondrial (TAM41, P53230); Phosphatidylglycerophosphatase GEP4, mitochondrial (GEP4, P38812); Protein UPS1, mitochondrial (UPS1, Q05776); Mitochondrial distribution and morphology protein 34 (MDM34, P53083); Phosphatidate cytidylyltransferase (CDS1, P38221); Mitochondrial distribution and morphology protein 35 (MDM35, O60200); Maintenance of mitochondrial morphology protein 1 (MMM1, P41800); Mitochondrial distribution and morphology protein 10 (MDM10, P18409); Mitochondrial distribution and morphology protein 12 (MDM12, Q92328); Cardiolipin synthase (CMP-forming) (CRD1, Q07560); lipase Cldp1 (CENPK1137D_3078, N1P9W4); transacylase Taz1p (CENPK1137D_1833, N1NWI7)

Metabolites:
(2E)-Hexadecenoyl-CoA; 1-MLCL(0:0/16:0/16:0/16:0); 1-palmitoylglycerol 3-phosphate; 2-MLCL(16:0/16:0/16:0/0:0); CDP-DG(12:0/16:0); CDP-DG(18:1(11Z)/20:1(13Z)); CL(12:0/16:0/18:1(11Z)/20:1(13Z)); Coenzyme A; Cytidine monophosphate; Cytidine triphosphate; Glycerol 3-phosphate; Glycerone phosphate; Hydrogen Ion; NADP; NADPH; PA(12:0/16:0); PG(16:0/16:0); PGP(16:0/16:0); Palmityl-CoA; Phosphate; Pyrophosphate; Water

References:
PMID 8196651, PMID 7961476, PMID 15210723, PMID 7476212, PMID 8789261, PMID 9169874, PMID 11544256, PMID 8196765, PMID 24374639, PMID 7608137, PMID 1332308, PMID 8972579, PMID 8203164

Pathway: Cardiolipin Biosynthesis CL(12:0/16:0/18:1(11Z)/20:1(13Z)) (SMP0006434, PW007232)